One subsystem of S44_minglc_871_04-11-2021 (andreas-wagner-uzh/community-assembly-2022), a genome-scale metabolic model of an organism or community that the file does not name: 9 reactions.
The model file names no subsystems; reactions are grouped by the subsystem or pathway that their identifiers have in BiGG, VMH, KEGG or MetaCyc, so a group may be only a fragment of its pathway.

1. L-Serine:glyoxylate aminotransferase
   glx + L-Serine <-> Glycine + hpyr  (cytosol)

2. S-Adenosyl-L-methionine:glycine methyltransferase
   S-Adenosyl-L-methionine + Glycine <-> S-Adenosyl-homocysteine + sarcs  (cytosol)

3. Succinyl-CoA:glycine C-succinyl-transferase(decarboxylating)
   Glycine + Succinyl-CoA -> CoA + CO2 + 5aop  (cytosol)

4. D-Glycerate-3-phosphate phosphohydrolase
   H2O + 3pg -> Phosphate + glyc-R  (cytosol)

5. L-serine ammonia-lyase
   L-Serine <-> NH3 + Pyruvate  (cytosol)

6. L-Serine hydro-lyase (adding indoleglycerol-phosphate)
   L-Serine + 3ig3p -> H2O + L-Tryptophan + Glyceraldehyde3-phosphate  (cytosol)

7. rxn12191
   NADP + chol -> NADPH + H+ + betald  (cytosol)

8. betaine aldehyde:oxygen oxidoreductase
   H2O + O2 + betald <-> H2O2 + H+ + glyb  (cytosol)

9. Aminoacetone:oxygen oxidoreductase(deaminating)(flavin-containing)
   H2O + O2 + aact -> NH3 + H2O2 + mthgxl  (cytosol)

Subsystem: Glycine, serine and threonine metabolism